Glutathione metabolism in Streptococcus pneumoniae GA04175
Subsystem of AGORA2 Streptococcus pneumoniae GA04175, a genome-scale metabolic model of Streptococcus pneumoniae GA04175, version 2.01. It holds 5 reactions and 3 genes.

reaction | equation | compartment | EC | gene rule | PMID
Alanyl Aminopeptidase (Cys-Gly) | L-cysteinylglycine + H2O => L-cysteine + Glycine | cytosol | 3.4.11.1, 3.4.11.2, 3.4.11.23, 3.4.13.-, 3.4.13.18 | CN65_RS08245 or CN65_RS04265 | -
Gamma-Glutamylcysteine Synthetase | ATP + L-cysteine + L-glutamate => ADP + gamma-L-Glutamyl-L-cysteine + H+ + phosphate | cytosol | 6.3.2.2 | - | -
Glutathione Synthetase | ATP + gamma-L-Glutamyl-L-cysteine + Glycine => ADP + Reduced glutathione + H+ + phosphate | cytosol | 6.3.2.3 | - | -
glutathione disulfide reductase | 2 Reduced glutathione + NADP+ <=> Oxidized glutathione + H+ + NADPH | cytosol | 1.8.1.7 | CN65_RS07000 | -
Gamma-glutamyltransferase | L-cysteinylglycine + L-glutamate => Reduced glutathione + H2O | cytosol | 2.3.2.2 | - | -